Pyruvate metabolism in Bacteroides helcogenes (strain ATCC 35417 / DSM 20613 / JCM 6297 / P 36-108)
Subsystem of Path2Models BMID000000141654, a genome-scale metabolic model of Bacteroides helcogenes (strain ATCC 35417 / DSM 20613 / JCM 6297 / P 36-108). It holds 35 reactions and 53 genes.
The model assigns no subsystems; reactions are grouped by the KEGG pathway of their KEGG reaction, so a group may be only a fragment of its pathway. Arrows are two-way because the pipeline did not curate directions.

1. acetyl-CoA:phosphate acetyltransferase, EC 2.3.1.8
   CoA + acetyl phosphate(2-) <-> acetyl-CoA(4-) + phosphate  (intracellular)
   Genes: Bache_0354 or MetaCyc_GHID_371_MONOMER

2. acetyl-CoA:3-methyl-2-oxobutanoate C-acetyltransferase (thioester-hydrolysing, carboxymethyl-forming), EC 2.3.3.13, 4.1.3.12
   H2O + acetyl-CoA(4-) + 3-methyl-2-oxobutanoate <-> H(+) + CoA + (2S)-2-isopropylmalate(2-)  (intracellular)
   Genes: Bache_3172 or MetaCyc_GHID_3247_MONOMER

3. Acetyl-CoA:formate C-acetyltransferase, EC 1.97.1.4, 2.3.1.54
   CoA + pyruvate <-> acetyl-CoA(4-) + formate  (intracellular)
   Genes: Bache_1806 or Bache_0734 or MetaCyc_GHID_1851_MONOMER

4. acetyl adenylate:CoA acetyltransferase, EC 6.2.1.1
   H(+) + AMP + acetyl-CoA(4-) <-> CoA + acetyl AMP  (intracellular)
   Genes: Bache_0299

5. ATP:acetate adenylyltransferase, EC 6.2.1.1
   H(+) + acetate + ATP <-> diphosphate(3-) + acetyl AMP  (intracellular)
   Genes: Bache_0299

6. ATP:pyruvate,phosphate phosphotransferase, EC 2.7.9.1
   pyruvate + ATP + phosphate <-> H(+) + diphosphate(3-) + AMP + phosphoenolpyruvate  (intracellular)
   Genes: Bache_2550 or MetaCyc_GHID_2619_MONOMER

7. ATP:pyruvate 2-O-phosphotransferase, EC 2.7.1.40
   pyruvate + ATP <-> H(+) + ADP + phosphoenolpyruvate  (intracellular)
   Genes: Bache_0878 or MetaCyc_GHID_899_MONOMER

8. ATP:oxaloacetate carboxy-lyase (transphosphorylating;phosphoenolpyruvate-forming), EC 4.1.1.49
   CO(2) + ADP + phosphoenolpyruvate <-> ATP + oxaloacetate  (intracellular)
   Genes: Bache_0916 or MetaCyc_GHID_937_MONOMER

9. (S)-malate:NAD+ oxidoreductase, EC 1.1.1.299, 1.1.1.37, 1.1.1.38
   H(+) + NADH(2-) + oxaloacetate <-> NAD(+) + (S)-malate  (intracellular)
   Genes: Bache_0106 or Bache_0270 or MetaCyc_GHID_106_MONOMER

10. (S)-malate hydro-lyase (fumarate-forming), EC 4.2.1.2
   H2O + fumarate(2-) <-> (S)-malate  (intracellular)
   Genes: Bache_1195 or MetaCyc_GHID_1232_MONOMER

11. (S)-Malate:NADP+ oxidoreductase(oxaloacetate-decarboxylating), EC 1.1.1.38, 1.1.1.39, 1.1.1.40, 4.1.1.3
   CO(2) + pyruvate + NADPH <-> NADP(+) + (S)-malate  (intracellular)
   Genes: Bache_3198 or MetaCyc_GHID_283_MONOMER or MetaCyc_GHID_3279_MONOMER

12. (S)-malate:NAD+ oxidoreductase (decarboxylating), EC 1.1.1.38, 1.1.1.39, 1.1.1.40, 4.1.1.3
   NAD(+) + (S)-malate <-> NADH(2-) + CO(2) + pyruvate  (intracellular)
   Genes: Bache_3198 or MetaCyc_GHID_283_MONOMER

13. oxaloacetate carboxy-lyase (pyruvate-forming), EC 1.1.1.38, 1.1.1.40, 4.1.1.-, 4.1.1.3
   H(+) + oxaloacetate <-> CO(2) + pyruvate  (intracellular)
   Genes: Bache_1682 or Bache_3077 or Bache_3079 or Bache_2629 or Bache_3078 or MetaCyc_GHID_3152_MONOMER

14. pyruvate:thiamin diphosphate acetaldehydetransferase (decarboxylating), EC 1.2.4.1, 2.2.1.6, 4.1.1.1
   H(+) + H(+) + pyruvate + Thiamine diphosphate <-> CO(2) + 2-Hydroxyethyl-ThPP  (intracellular)
   Genes: Bache_3321 or Bache_3322 or Bache_0734

15. R03270, EC 1.2.4.1
   H(+) + [Dihydrolipoyllysine-residue acetyltransferase] S-acetyldihydrolipoyllysine + Thiamine diphosphate <-> 2-Hydroxyethyl-ThPP + Enzyme N6-(lipoyl)lysine  (intracellular)
   Genes: Bache_0734

16. enzyme N6-(dihydrolipoyl)lysine:NAD+ oxidoreductase, EC 1.8.1.4
   H(+) + NADH(2-) + Enzyme N6-(lipoyl)lysine <-> dihydrolipoylprotein + NAD(+)  (intracellular)
   Genes: Bache_0734 or Bache_0922 or Bache_0923 or Bache_2870 or Bache_2871 or Bache_2873 or Bache_2874

17. acetyl-CoA:enzyme N6-(dihydrolipoyl)lysine S-acetyltransferase, EC 2.3.1.12
   dihydrolipoylprotein + acetyl-CoA(4-) <-> CoA + [Dihydrolipoyllysine-residue acetyltransferase] S-acetyldihydrolipoyllysine  (intracellular)
   Genes: Bache_0734

18. (R)-Lactate:NAD+ oxidoreductase, EC 1.1.1.28
   H(+) + NADH(2-) + pyruvate <-> (R)-lactate + NAD(+)  (intracellular)
   Genes: Bache_1835 or MetaCyc_GHID_1883_MONOMER

19. (S)-Lactate:NAD+ oxidoreductase, EC 1.1.1.27
   H(+) + NADH(2-) + pyruvate <-> (S)-lactate + NAD(+)  (intracellular)
   Genes: MetaCyc_GHID_283_MONOMER

20. acetaldehyde:NAD+ oxidoreductase (CoA-acetylating), EC 1.2.1.10
   H(+) + NADH(2-) + acetyl-CoA(4-) <-> CoA + acetaldehyde + NAD(+)  (intracellular)

21. pyruvate:ferredoxin 2-oxidoreductase (CoA-acetylating), EC 1.2.7.-, 1.2.7.1
   H(+) + CO(2) + reduced ferredoxin + acetyl-CoA(4-) <-> CoA + oxidized ferredoxin + pyruvate  (intracellular)
   Genes: Bache_0734 or Bache_1806 or Bache_3115 or MetaCyc_GHID_3190_MONOMER

22. Pyruvate:carbon-dioxide ligase (ADP-forming), EC 6.4.1.1
   pyruvate + ATP + bicarbonate <-> H(+) + oxaloacetate + ADP + phosphate  (intracellular)
   Genes: Bache_2629 or Bache_3078 or Bache_1682 or Bache_3077 or Bache_3079 or MetaCyc_GHID_2698_MONOMER or MetaCyc_GHID_3153_MONOMER

23. phosphate:oxaloacetate carboxy-lyase (adding phosphate;phosphoenolpyruvate-forming), EC 4.1.1.31
   H(+) + oxaloacetate + phosphate <-> CO(2) + H2O + phosphoenolpyruvate  (intracellular)
   Genes: Bache_0916

24. GTP:oxaloacetate carboxy-lyase (adding GTP;phosphoenolpyruvate-forming), EC 4.1.1.32
   H(+) + oxaloacetate + GTP <-> CO(2) + GDP(2-) + phosphoenolpyruvate  (intracellular)
   Genes: Bache_0916

25. ITP:oxaloacetate carboxy-lyase (adding ITP; phosphoenolpyruvate-forming), EC 4.1.1.32, 4.1.1.49
   H(+) + CO(2) + phosphoenolpyruvate + IDP <-> ITP(3-) + oxaloacetate  (intracellular)
   Genes: Bache_0916

26. (S)-malate:NADP+ oxidoreductase, EC 1.1.1.299, 1.1.1.82
   H(+) + oxaloacetate + NADPH <-> NADP(+) + (S)-malate  (intracellular)
   Genes: Bache_0106 or Bache_0270 or MetaCyc_GHID_283_MONOMER

27. NTP:pyruvate O2-phosphotransferase, EC 2.7.1.40
   pyruvate + ribonucleoside triphosphate <-> ribonucleoside diphosphate + phosphoenolpyruvate  (intracellular)
   Genes: Bache_0878

28. ATP:pyruvate,water phosphotransferase, EC 2.7.9.2
   H2O + pyruvate + ATP <-> 2 H(+) + AMP + phosphoenolpyruvate + phosphate  (intracellular)
   Genes: Bache_0878 or MetaCyc_GHID_1458_MONOMER

29. diphosphate:acetate phosphotransferase, EC 2.7.2.12
   acetyl phosphate(2-) + phosphate <-> diphosphate(3-) + acetate  (intracellular)
   Genes: Bache_0353

30. ATP:acetate phosphotransferase, EC 2.7.2.1, 2.7.2.15
   acetyl phosphate(2-) + ADP <-> acetate + ATP  (intracellular)
   Genes: Bache_0353 or MetaCyc_GHID_370_MONOMER

31. Acetate:CoA ligase (ADP-forming), EC 6.2.1.13
   CoA + acetate + ATP <-> acetyl-CoA(4-) + ADP + phosphate  (intracellular)
   Genes: Bache_0299 or MetaCyc_GHID_893_MONOMER

32. Acetyl-CoA:carbon-dioxide ligase (ADP-forming), EC 6.4.1.2
   H(+) + malonyl-CoA(5-) + ADP + phosphate <-> acetyl-CoA(4-) + ATP + bicarbonate  (intracellular)
   Genes: Bache_2227

33. Acetyl-CoA hydrolase, EC 3.1.2.1
   H2O + acetyl-CoA(4-) <-> H(+) + CoA + acetate  (intracellular)
   Genes: MetaCyc_GHID_760_MONOMER

34. (R)-S-Lactoylglutathione methylglyoxal-lyase (isomerizing), EC 4.4.1.5
   methylglyoxal + glutathione <-> (R)-S-lactoylglutathionate(1-)  (intracellular)
   Genes: Bache_0682 or Bache_1832

35. Succinate:ubiquinone oxidoreductase, EC 1.3.5.1
   succinate(2-) + Ubiquinone <-> Ubiquinol + fumarate(2-)  (intracellular)
   Genes: Bache_0805 or Bache_0806 or Bache_0807